Glycolysis/gluconeogenesis in Enterococcus faecalis 2924
Subsystem of AGORA2 Enterococcus faecalis 2924, a genome-scale metabolic model of Enterococcus faecalis 2924, version 2.01. It holds 30 reactions and 35 genes.

1. 6-phospho-beta-glucosidase, EC 3.2.1.86
   H2O + Salicin 6-phosphate => 2-(Hydroxymethyl)phenol + D-Glucose 6-phosphate  (cytosol)
   Genes: Q9O_RS04900 or Q9O_RS09825 or Q9O_RS09200 or Q9O_RS08375 or Q9O_RS04810 or Q9O_RS04805 or Q9O_RS13675

2. alpha-D-Glucose 6-phosphate ketol-isomerase, EC 5.3.1.9
   D-Glucose 6-phosphate <=> beta-D-glucose 6-phosphate  (cytosol)
   Genes: Q9O_RS09230

3. beta-D-Glucose 6-phosphate ketol-isomerase, EC 5.3.1.9
   beta-D-glucose 6-phosphate <=> D-Fructose 6-phosphate  (cytosol)
   Genes: Q9O_RS09230

4. Phosphofructokinase, EC 2.7.1.11
   ATP + D-Fructose 6-phosphate => ADP + D-Fructose 1,6-bisphosphate + H+  (cytosol)
   Genes: 1151197.3.823_22.peg

5. Fructose-Bisphosphate Aldolase, EC 4.1.2.13
   D-Fructose 1,6-bisphosphate <=> Dihydroxyacetone phosphate + Glyceraldehyde 3-phosphate  (cytosol)
   Genes: 1151197.3.988_5.peg

6. Triose-Phosphate Isomerase, EC 5.3.1.1
   Dihydroxyacetone phosphate <=> Glyceraldehyde 3-phosphate  (cytosol)
   Genes: 1151197.3.1760_45.peg

7. Glyceraldehyde-3-Phosphate Dehydrogenase, EC 1.2.1.12, 1.2.1.59
   Glyceraldehyde 3-phosphate + NAD+ + phosphate <=> 3-Phospho-D-glyceroyl phosphate + H+ + NADH  (cytosol)

8. Phosphoglycerate Kinase, EC 2.7.2.3
   3-Phospho-D-glycerate + ATP <=> 3-Phospho-D-glyceroyl phosphate + ADP  (cytosol)
   Genes: 1151197.3.1761_30.peg

9. Fructose-Bisphosphatase, EC 3.1.3.11
   D-Fructose 1,6-bisphosphate + H2O => D-Fructose 6-phosphate + phosphate  (cytosol)
   Genes: 1151197.3.1245_9.peg

10. Glucose-6-Phosphate Isomerase, EC 5.3.1.9
   D-Glucose 6-phosphate <=> D-Fructose 6-phosphate  (cytosol)
   Genes: 1151197.3.1231_27.peg

11. phosphoglucomutase, EC 5.4.2.2
   beta D-Glucose 1-phosphate <=> beta-D-glucose 6-phosphate  (cytosol)
   Genes: Q9O_RS07030 or Q9O_RS16290

12. Phosphoglucomutase, EC 5.4.2.2, 5.4.2.5, 5.4.2.8
   D-Glucose 1-phosphate <=> D-Glucose 6-phosphate  (cytosol)

13. Salicin 6 phosphate glucohydrolase, EC 3.2.1.86
   H2O + Salicin 6-phosphate => 2-(Hydroxymethyl)phenol + beta-D-glucose 6-phosphate  (cytosol)
   Genes: Q9O_RS08375 or Q9O_RS09200 or Q9O_RS09825 or Q9O_RS04900 or Q9O_RS13675 or Q9O_RS04805 or Q9O_RS04810

14. Arbutin 6-phosphate glucohydrolase, EC 3.2.1.86
   Arbutin 6-phosphate + H2O => D-Glucose 6-phosphate + Hydroquinone  (cytosol)
   Genes: Q9O_RS04900 or Q9O_RS08375 or Q9O_RS09200 or Q9O_RS09825 or Q9O_RS04805 or Q9O_RS04810 or Q9O_RS13675

15. Arbutin 6-phosphate glucohydrolase, EC 3.2.1.86
   Arbutin 6-phosphate + H2O => beta-D-glucose 6-phosphate + Hydroquinone  (cytosol)
   Genes: Q9O_RS13675 or Q9O_RS04805 or Q9O_RS04810 or Q9O_RS08375 or Q9O_RS09200 or Q9O_RS09825 or Q9O_RS04900

16. Acetyl Coenzyme A Synthetase, EC 6.2.1.1
   Acetate + ATP + CoA => Acetyl-CoA + AMP + Diphosphate  (cytosol)

17. pyruvate dehydrogenase (dihydrolipoamide) reversible, EC 2.3.1.12
   S-Acetyldihydrolipoamide + CoA <=> Acetyl-CoA + dihydrolipoamide  (cytosol)
   Genes: Q9O_RS08925

18. pyruvate dehydrogenase (dihydrolipoamide dehydrogenase), EC 1.8.1.4
   dihydrolipoamide + NAD+ => H+ + lipoamide + NADH  (cytosol)
   Genes: Q9O_RS10320 or Q9O_RS08930

19. alcohol dehydrogenase (ethanol), EC 1.1.1.1, 1.1.1.71
   Ethanol + NAD+ <=> Acetaldehyde + H+ + NADH  (cytosol)
   Genes: Q9O_RS11125 or Q9O_RS06760 or Q9O_RS09960

20. 6-phospho-beta-glucosidase, EC 3.2.1.86
   6-Phospho-beta-D-glucosyl-(1,4)-D-glucose + H2O => D-Glucose 6-phosphate + D-glucose  (cytosol)
   Genes: Q9O_RS08375 or Q9O_RS09825 or Q9O_RS09200 or Q9O_RS04900 or Q9O_RS13675 or Q9O_RS04805 or Q9O_RS04810

21. aldose 1-epimerase (glucose), reversible, EC 5.1.3.3
   beta D-glucose <=> D-glucose  (cytosol)
   Genes: Q9O_RS07025 or Q9O_RS17055

22. Hexokinase (D-Glucose:ATP), EC 2.7.1.1, 2.7.1.2
   ATP + D-glucose => ADP + D-Glucose 6-phosphate + H+  (cytosol)
   Genes: Q9O_RS14555

23. Enolase, EC 4.2.1.11
   D-Glycerate 2-phosphate <=> H2O + Phosphoenolpyruvate  (cytosol)
   Genes: 1151197.3.1759_3.peg

24. Pyruvate Kinase, EC 2.7.1.40
   ADP + H+ + Phosphoenolpyruvate => ATP + Pyruvate  (cytosol)
   Genes: 1151197.3.824_36.peg

25. L-Lactate Dehydrogenase, EC 1.1.1.27
   L-lactate + NAD+ <=> H+ + NADH + Pyruvate  (cytosol)
   Genes: Q9O_RS04710 or Q9O_RS05580

26. Pyruvate,phosphate dikinase., EC 2.7.9.1
   ATP + phosphate + Pyruvate => AMP + H+ + Phosphoenolpyruvate + Diphosphate  (cytosol)
   Genes: Q9O_RS07370

27. fructose-1-phosphate kinase, EC 2.7.1.56
   ATP + D-Fructose 1-phosphate => ADP + D-Fructose 1,6-bisphosphate + H+  (cytosol)
   Genes: (Q9O_RS05960 or Q9O_RS05835) and (Q9O_RS11035 or Q9O_RS05835)

28. ATPD-glucose 6-phosphotransferase, EC 2.7.1.1
   ATP + beta D-glucose => ADP + beta-D-glucose 6-phosphate + H+  (cytosol)
   Genes: Q9O_RS14555

29. Phosphofructokinase, EC 2.7.1.11
   ATP + D-Tagatose 6-phosphate => ADP + H+ + D-Tagatose 1,6-biphosphate  (cytosol)
   Genes: ((Q9O_RS05960 or Q9O_RS05835) and (Q9O_RS05835 or Q9O_RS11035)) or Q9O_RS07470

30. Phosphoglycerate Mutase, EC 5.4.2.1, 5.4.2.11, 5.4.2.12
   D-Glycerate 2-phosphate <=> 3-Phospho-D-glycerate  (cytosol)
   Genes: 1151197.3.212_33.peg